One subsystem of Path2Models BMID000000142541, a genome-scale metabolic model of Blattabacterium sp. (Blatta orientalis) str. Tarazona: 1 reaction and 4 genes.
The model assigns no subsystems; reactions are grouped by the KEGG pathway of their KEGG reaction, so a group may be only a fragment of its pathway. Arrows are two-way because the pipeline did not curate directions.

1. Acetyl-CoA:carbon-dioxide ligase (ADP-forming), EC 6.4.1.2
   H(+) + malonyl-CoA(5-) + ADP + phosphate <=> acetyl-CoA(4-) + ATP + bicarbonate  (intracellular)
   Genes: BLBBOR_158 or BLBBOR_474 or BLBBOR_513 or BLBBOR_514

Genes: BLBBOR_158, BLBBOR_474, BLBBOR_513, BLBBOR_514

Subsystem: Aflatoxin biosynthesis